Fatty acid synthesis in Escherichia coli 2722950
Subsystem of AGORA2 Escherichia coli 2722950, a genome-scale metabolic model of Escherichia coli 2722950, version 2.01. It holds 132 reactions and 16 genes.

reaction | equation | compartment | EC | gene rule | PMID
2-methylpropionyl-ACPmalonyl-[acyl-carrier-protein] C-acyltransferase (decarboxylating) | 2-methylpropionyl-ACP,isobutyryl-ACP + H+ + Malonyl-[acyl-carrier protein] → 4-methyl-3-oxo-pentanoyl-ACP + acyl carrier protein + CO2 | cytosol | 2.3.1.41 | EC2722950_RS07365 and EC2722950_RS07345 | -
4-methyl-3-oxo-pentanoyl-ACPNADP+ oxidoreductase | 4-methyl-3-oxo-pentanoyl-ACP + H+ + NADPH ⇌ 4-methyl-3-hydroxy-pentanoyl-ACP + NADP+ | cytosol | 1.1.1.100 | EC2722950_RS01240 or EC2722950_RS24110 or EC2722950_RS07355 | -
3-methylbutanoyl-ACPmalonyl-[acyl-carrier-protein] C-acyltransferase (decarboxylating) | 3-methylbutanoyl-ACP,isovaleryl-ACP + H+ + Malonyl-[acyl-carrier protein] → 5-methyl-3-oxo-hexanoyl-ACP + acyl carrier protein + CO2 | cytosol | 2.3.1.41 | EC2722950_RS07365 and EC2722950_RS07345 | -
5-methyl-3-oxo-hexanoyl-ACPNADP+ oxidoreductase | 5-methyl-3-oxo-hexanoyl-ACP + H+ + NADPH ⇌ 5-methyl-3-hydroxy-hexanoyl-ACP + NADP+ | cytosol | 1.1.1.100 | EC2722950_RS07355 or EC2722950_RS24110 or EC2722950_RS01240 | -
5-methyl-3-hydroxy-hexanoyl-ACP hydro-lyase | 5-methyl-3-hydroxy-hexanoyl-ACP → 5-methyl-trans-hex-2-enoyl-ACP + H2O | cytosol | 4.2.1.59 | - | -
5-methyl-trans-hex-2-enoyl-ACPNAD+ oxidoreductase (A-specific) | 5-methyl-trans-hex-2-enoyl-ACP + H+ + NADH → 5-methyl-hexanoyl-ACP + NAD+ | cytosol | 1.3.1.9 | EC2722950_RS08315 | -
5-methyl-hexanoyl-ACPmalonyl-[acyl-carrier-protein] C-acyltransferase (decarboxylating) | 5-methyl-hexanoyl-ACP + H+ + Malonyl-[acyl-carrier protein] → 7-methyl-3-oxo-octanoyl-ACP + acyl carrier protein + CO2 | cytosol | 2.3.1.41 | EC2722950_RS07365 and EC2722950_RS07345 | -
7-methyl-3-oxo-octanoyl-ACPNADP+ oxidoreductase | 7-methyl-3-oxo-octanoyl-ACP + H+ + NADPH ⇌ 7-methyl-3-hydroxy-octanoyl-ACP + NADP+ | cytosol | 1.1.1.100 | EC2722950_RS01240 or EC2722950_RS07355 or EC2722950_RS24110 | -
7-methyl-3-hydroxy-octanoyl-ACP hydro-lyase | 7-methyl-3-hydroxy-octanoyl-ACP → 7-methyl-trans-oct-2-enoyl-ACP + H2O | cytosol | 4.2.1.59 | - | -
7-methyl-trans-oct-2-enoyl-ACPNAD+ oxidoreductase (A-specific) | 7-methyl-trans-oct-2-enoyl-ACP + H+ + NADH → 7-methyl-octanoyl-ACP + NAD+ | cytosol | 1.3.1.9 | EC2722950_RS08315 | -
7-methyl-octanoyl-ACPmalonyl-[acyl-carrier-protein] C-acyltransferase (decarboxylating) | 7-methyl-octanoyl-ACP + H+ + Malonyl-[acyl-carrier protein] → 9-methyl-3-oxo-decanoyl-ACP + acyl carrier protein + CO2 | cytosol | 2.3.1.41 | EC2722950_RS07345 and EC2722950_RS07365 | -
9-methyl-3-oxo-decanoyl-ACPNADP+ oxidoreductase | 9-methyl-3-oxo-decanoyl-ACP + H+ + NADPH ⇌ 9-methyl-3-hydroxy-decanoyl-ACP + NADP+ | cytosol | 1.1.1.100 | EC2722950_RS07355 or EC2722950_RS24110 or EC2722950_RS01240 | -
9-methyl-3-hydroxy-decanoyl-ACP hydro-lyase | 9-methyl-3-hydroxy-decanoyl-ACP → 9-methyl-trans-dec-2-enoyl-ACP + H2O | cytosol | 4.2.1.59 | - | -
9-methyl-trans-dec-2-enoyl-ACPNAD+ oxidoreductase (A-specific) | 9-methyl-trans-dec-2-enoyl-ACP + H+ + NADH → 9-methyl-decanoyl-ACP + NAD+ | cytosol | 1.3.1.9 | EC2722950_RS08315 | -
9-methyl-decanoyl-ACPmalonyl-[acyl-carrier-protein] C-acyltransferase (decarboxylating) | 9-methyl-decanoyl-ACP + H+ + Malonyl-[acyl-carrier protein] → 11-methyl-3-oxo-dodecanoyl-ACP + acyl carrier protein + CO2 | cytosol | 2.3.1.41 | EC2722950_RS07365 and EC2722950_RS07345 | -
11-methyl-3-oxo-dodecanoyl-ACPNADP+ oxidoreductase | 11-methyl-3-oxo-dodecanoyl-ACP + H+ + NADPH ⇌ 11-methyl-3-hydroxy-dodecanoyl-ACP + NADP+ | cytosol | 1.1.1.100 | EC2722950_RS24110 or EC2722950_RS07355 or EC2722950_RS01240 | -
11-methyl-3-hydroxy-dodecanoyl-ACP hydro-lyase | 11-methyl-3-hydroxy-dodecanoyl-ACP → 11-methyl-trans-dodec-2-enoyl-ACP + H2O | cytosol | 4.2.1.59 | - | -
11-methyl-trans-dodec-2-enoyl-ACPNAD+ oxidoreductase (A-specific) | 11-methyl-trans-dodec-2-enoyl-ACP + H+ + NADH → 11-methyl-dodecanoyl-ACP + NAD+ | cytosol | 1.3.1.9 | EC2722950_RS08315 | -
11-methyl-dodecanoyl-ACPmalonyl-[acyl-carrier-protein] C-acyltransferase (decarboxylating) | 11-methyl-dodecanoyl-ACP + H+ + Malonyl-[acyl-carrier protein] → 13-methyl-3-oxo-tetra-decanoyl-ACP + acyl carrier protein + CO2 | cytosol | 2.3.1.41 | EC2722950_RS07345 and EC2722950_RS07365 | -
13-methyl-3-oxo-tetra-decanoyl-ACPNADP+ oxidoreductase | 13-methyl-3-oxo-tetra-decanoyl-ACP + H+ + NADPH ⇌ 13-methyl-3-hydroxy-tetra-decanoyl-ACP + NADP+ | cytosol | 1.1.1.100 | EC2722950_RS24110 or EC2722950_RS07355 or EC2722950_RS01240 | -
13-methyl-3-hydroxy-tetra-decanoyl-ACP hydro-lyase | 13-methyl-3-hydroxy-tetra-decanoyl-ACP → 13-methyl-trans-tetra-dec-2-enoyl-ACP + H2O | cytosol | 4.2.1.59 | - | -
13-methyl-trans-tetra-dec-2-enoyl-ACPNAD+ oxidoreductase (A-specific) | 13-methyl-trans-tetra-dec-2-enoyl-ACP + H+ + NADH → 13-methyl-tetra-decanoyl-ACP + NAD+ | cytosol | 1.3.1.9 | EC2722950_RS08315 | -
13-methyl-tetra-decanoyl-ACPmalonyl-[acyl-carrier-protein] C-acyltransferase (decarboxylating) | 13-methyl-tetra-decanoyl-ACP + H+ + Malonyl-[acyl-carrier protein] → 15-methyl-3-oxo-hexa-decanoyl-ACP + acyl carrier protein + CO2 | cytosol | 2.3.1.41 | EC2722950_RS07365 and EC2722950_RS07345 | -
15-methyl-3-oxo-hexa-decanoyl-ACPNADP+ oxidoreductase | 15-methyl-3-oxo-hexa-decanoyl-ACP + H+ + NADPH ⇌ 15-methyl-3-hydroxy-hexa-decanoyl-ACP + NADP+ | cytosol | 1.1.1.100 | EC2722950_RS24110 or EC2722950_RS07355 or EC2722950_RS01240 | -
15-methyl-3-hydroxy-hexa-decanoyl-ACP hydro-lyase | 15-methyl-3-hydroxy-hexa-decanoyl-ACP → 15-methyl-trans-hexa-dec-2-enoyl-ACP + H2O | cytosol | 4.2.1.59 | - | -
15-methyl-trans-hexa-dec-2-enoyl-ACPNAD+ oxidoreductase (A-specific) | 15-methyl-trans-hexa-dec-2-enoyl-ACP + H+ + NADH → 15-methyl-hexa-decanoyl-ACP + NAD+ | cytosol | 1.3.1.9 | EC2722950_RS08315 | -
4-methyl-3-oxo-hexanoyl-ACPmalonyl-[acyl-carrier-protein] C-acyltransferase (decarboxylating) | 2-methylbutanoyl-ACP,2-methylbutyryl-ACP + H+ + Malonyl-[acyl-carrier protein] → 4-methyl-3-oxo-hexanoyl-ACP + acyl carrier protein + CO2 | cytosol | 2.3.1.41 | EC2722950_RS07365 and EC2722950_RS07345 | -
4-methyl-3-oxo-hexanoyl-ACPNADP+ oxidoreductase | 4-methyl-3-oxo-hexanoyl-ACP + H+ + NADPH ⇌ 4-methyl-3-hydroxy-hexanoyl-ACP + NADP+ | cytosol | 1.1.1.100 | EC2722950_RS07355 or EC2722950_RS24110 or EC2722950_RS01240 | -
4-methyl-3-hydroxy-hexanoyl-ACP hydro-lyase | 4-methyl-3-hydroxy-hexanoyl-ACP → 4-methyl-trans-hex-2-enoyl-ACP + H2O | cytosol | 4.2.1.59 | - | -
4-methyl-trans-hex-2-enoyl-ACPNAD+ oxidoreductase (A-specific) | 4-methyl-trans-hex-2-enoyl-ACP + H+ + NADH → 4-methyl-hexanoyl-ACP + NAD+ | cytosol | 1.3.1.9 | EC2722950_RS08315 | -
4-methyl-hexanoyl-ACPmalonyl-[acyl-carrier-protein] C-acyltransferase (decarboxylating) | 4-methyl-hexanoyl-ACP + H+ + Malonyl-[acyl-carrier protein] → 6-methyl-3-oxo-octanoyl-ACP + acyl carrier protein + CO2 | cytosol | 2.3.1.41 | EC2722950_RS07365 and EC2722950_RS07345 | -
6-methyl-3-oxo-octanoyl-ACPNADP+ oxidoreductase | 6-methyl-3-oxo-octanoyl-ACP + H+ + NADPH ⇌ 6-methyl-3-hydroxy-octanoyl-ACP + NADP+ | cytosol | 1.1.1.100 | EC2722950_RS07355 or EC2722950_RS24110 or EC2722950_RS01240 | -
6-methyl-3-hydroxy-octanoyl-ACP hydro-lyase | 6-methyl-3-hydroxy-octanoyl-ACP → 6-methyl-trans-oct-2-enoyl-ACP + H2O | cytosol | 4.2.1.59 | - | -
6-methyl-trans-oct-2-enoyl-ACPNAD+ oxidoreductase (A-specific) | 6-methyl-trans-oct-2-enoyl-ACP + H+ + NADH → 6-methyl-octanoyl-ACP + NAD+ | cytosol | 1.3.1.9 | EC2722950_RS08315 | -
6-methyl-octanoyl-ACPmalonyl-[acyl-carrier-protein] C-acyltransferase (decarboxylating) | 6-methyl-octanoyl-ACP + H+ + Malonyl-[acyl-carrier protein] → 8-methyl-3-oxo-decanoyl-ACP + acyl carrier protein + CO2 | cytosol | 2.3.1.41 | EC2722950_RS07365 and EC2722950_RS07345 | -
8-methyl-3-oxo-decanoyl-ACPNADP+ oxidoreductase | 8-methyl-3-oxo-decanoyl-ACP + H+ + NADPH ⇌ 8-methyl-3-hydroxy-decanoyl-ACP + NADP+ | cytosol | 1.1.1.100 | EC2722950_RS01240 or EC2722950_RS24110 or EC2722950_RS07355 | -
8-methyl-3-hydroxy-decanoyl-ACP hydro-lyase | 8-methyl-3-hydroxy-decanoyl-ACP → 8-methyl-trans-dec-2-enoyl-ACP + H2O | cytosol | 4.2.1.59 | - | -
8-methyl-trans-dec-2-enoyl-ACPNAD+ oxidoreductase (A-specific) | 8-methyl-trans-dec-2-enoyl-ACP + H+ + NADH → 8-methyl-decanoyl-ACP + NAD+ | cytosol | 1.3.1.9 | EC2722950_RS08315 | -
8-methyl-decanoyl-ACPmalonyl-[acyl-carrier-protein] C-acyltransferase (decarboxylating) | 8-methyl-decanoyl-ACP + H+ + Malonyl-[acyl-carrier protein] → 10-methyl-3-oxo-dodecanoyl-ACP + acyl carrier protein + CO2 | cytosol | 2.3.1.41 | EC2722950_RS07345 and EC2722950_RS07365 | -
10-methyl-3-oxo-dodecanoyl-ACPNADP+ oxidoreductase | 10-methyl-3-oxo-dodecanoyl-ACP + H+ + NADPH ⇌ 10-methyl-3-hydroxy-dodecanoyl-ACP + NADP+ | cytosol | 1.1.1.100 | EC2722950_RS01240 or EC2722950_RS07355 or EC2722950_RS24110 | -
10-methyl-3-hydroxy-dodecanoyl-ACP hydro-lyase | 10-methyl-3-hydroxy-dodecanoyl-ACP → 10-methyl-trans-dodec-2-enoyl-ACP + H2O | cytosol | 4.2.1.59 | - | -
10-methyl-trans-dodec-2-enoyl-ACPNAD+ oxidoreductase (A-specific) | 10-methyl-trans-dodec-2-enoyl-ACP + H+ + NADH → 10-methyl-dodecanoyl-ACP + NAD+ | cytosol | 1.3.1.9 | EC2722950_RS08315 | -
10-methyl-dodecanoyl-ACPmalonyl-[acyl-carrier-protein] C-acyltransferase (decarboxylating) | 10-methyl-dodecanoyl-ACP + H+ + Malonyl-[acyl-carrier protein] → 12-methyl-3-oxo-tetra-decanoyl-ACP + acyl carrier protein + CO2 | cytosol | 2.3.1.41 | EC2722950_RS07365 and EC2722950_RS07345 | -
12-methyl-3-oxo-tetra-decanoyl-ACPNADP+ oxidoreductase | 12-methyl-3-oxo-tetra-decanoyl-ACP + H+ + NADPH ⇌ 12-methyl-3-hydroxy-tetra-decanoyl-ACP + NADP+ | cytosol | 1.1.1.100 | EC2722950_RS24110 or EC2722950_RS07355 or EC2722950_RS01240 | -
12-methyl-3-hydroxy-tetra-decanoyl-ACP hydro-lyase | 12-methyl-3-hydroxy-tetra-decanoyl-ACP → 12-methyl-trans-tetra-dec-2-enoyl-ACP + H2O | cytosol | 4.2.1.59 | - | -
12-methyl-trans-tetra-dec-2-enoyl-ACPNAD+ oxidoreductase (A-specific) | 12-methyl-trans-tetra-dec-2-enoyl-ACP + H+ + NADH → 12-methyl-tetra-decanoyl-ACP + NAD+ | cytosol | 1.3.1.9 | EC2722950_RS08315 | -
12-methyl-tetra-decanoyl-ACPmalonyl-[acyl-carrier-protein] C-acyltransferase (decarboxylating) | 12-methyl-tetra-decanoyl-ACP + H+ + Malonyl-[acyl-carrier protein] → 14-methyl-3-oxo-hexa-decanoyl-ACP + acyl carrier protein + CO2 | cytosol | 2.3.1.41 | EC2722950_RS07345 and EC2722950_RS07365 | -
14-methyl-3-oxo-hexa-decanoyl-ACPNADP+ oxidoreductase | 14-methyl-3-oxo-hexa-decanoyl-ACP + H+ + NADPH ⇌ 14-methyl-3-hydroxy-hexa-decanoyl-ACP + NADP+ | cytosol | 1.1.1.100 | EC2722950_RS01240 or EC2722950_RS07355 or EC2722950_RS24110 | -
14-methyl-3-hydroxy-hexa-decanoyl-ACP hydro-lyase | 14-methyl-3-hydroxy-hexa-decanoyl-ACP → 14-methyl-trans-hexa-dec-2-enoyl-ACP + H2O | cytosol | 4.2.1.59 | - | -
14-methyl-trans-hexa-dec-2-enoyl-ACPNAD+ oxidoreductase (A-specific) | 14-methyl-trans-hexa-dec-2-enoyl-ACP + H+ + NADH → 14-methyl-hexa-decanoyl-ACP + NAD+ | cytosol | 1.3.1.9 | EC2722950_RS08315 | -
10-methyl-trans-undec-2-enoyl-ACPNAD+ oxidoreductase (A-specific) | 10-methyl-trans-undec-2-enoyl-ACP + H+ + NADH → 10-methyl-undecanoyl-ACP + NAD+ | cytosol | 1.3.1.9 | EC2722950_RS08315 | -
10-methyl-undecanoyl-ACPmalonyl-[acyl-carrier-protein] C-acyltransferase (decarboxylating) | 10-methyl-undecanoyl-ACP + H+ + Malonyl-[acyl-carrier protein] → 12-methyl-3-oxo-tridecanoyl-ACP + acyl carrier protein + CO2 | cytosol | 2.3.1.41 | EC2722950_RS07345 and EC2722950_RS07365 | -
12-methyl-3-oxo-tridecanoyl-ACPNADP+ oxidoreductase | 12-methyl-3-oxo-tridecanoyl-ACP + H+ + NADPH ⇌ 12-methyl-3-hydroxy-tridecanoyl-ACP + NADP+ | cytosol | 1.1.1.100 | EC2722950_RS24110 or EC2722950_RS07355 or EC2722950_RS01240 | -
12-methyl-trans-tridec-2-enoyl-ACPNAD+ oxidoreductase (A-specific) | 12-methyl-trans-tridec-2-enoyl-ACP + H+ + NADH → 12-methyl-tridecanoyl-ACP + NAD+ | cytosol | 1.3.1.9 | EC2722950_RS08315 | -
12-methyl-tridecanoyl-ACPmalonyl-[acyl-carrier-protein] C-acyltransferase (decarboxylating) | 12-methyl-tridecanoyl-ACP + H+ + Malonyl-[acyl-carrier protein] → 14-methyl-3-oxo-pentadecanoyl-ACP + acyl carrier protein + CO2 | cytosol | 2.3.1.41 | EC2722950_RS07345 and EC2722950_RS07365 | -
14-methyl-3-oxo-pentadecanoyl-ACPNADP+ oxidoreductase | 14-methyl-3-oxo-pentadecanoyl-ACP + H+ + NADPH ⇌ 14-methyl-3-hydroxy-pentadecanoyl-ACP + NADP+ | cytosol | 1.1.1.100 | EC2722950_RS24110 or EC2722950_RS07355 or EC2722950_RS01240 | -
14-methyl-trans-pentadec-2-enoyl-ACPNAD+ oxidoreductase (A-specific) | 14-methyl-trans-pentadec-2-enoyl-ACP + H+ + NADH → 14-methyl-pentadecanoyl-ACP + NAD+ | cytosol | 1.3.1.9 | EC2722950_RS08315 | -
4-methyl-trans-pent-2-enoyl-ACPNAD+ oxidoreductase (A-specific) | 4-methyl-trans-pent-2-enoyl-ACP + H+ + NADH → 4-methyl-pentanoyl-ACP + NAD+ | cytosol | 1.3.1.9 | EC2722950_RS08315 | -
4-methyl-pentanoyl-ACPmalonyl-[acyl-carrier-protein] C-acyltransferase (decarboxylating) | 4-methyl-pentanoyl-ACP + H+ + Malonyl-[acyl-carrier protein] → 6-methyl-3-oxo-heptanoyl-ACP + acyl carrier protein + CO2 | cytosol | 2.3.1.41 | EC2722950_RS07345 and EC2722950_RS07365 | -
6-methyl-3-oxo-heptanoyl-ACPNADP+ oxidoreductase | 6-methyl-3-oxo-heptanoyl-ACP + H+ + NADPH ⇌ 6-methyl-3-hydroxy-heptanoyl-ACP + NADP+ | cytosol | 1.1.1.100 | EC2722950_RS24110 or EC2722950_RS07355 or EC2722950_RS01240 | -
6-methyl-trans-hept-2-enoyl-ACPNAD+ oxidoreductase (A-specific) | 6-methyl-trans-hept-2-enoyl-ACP + H+ + NADH → 6-methyl-heptanoyl-ACP + NAD+ | cytosol | 1.3.1.9 | EC2722950_RS08315 | -
6-methyl-heptanoyl-ACPmalonyl-[acyl-carrier-protein] C-acyltransferase (decarboxylating) | 6-methyl-heptanoyl-ACP + H+ + Malonyl-[acyl-carrier protein] → 8-methyl-3-oxo-nonanoyl-ACP + acyl carrier protein + CO2 | cytosol | 2.3.1.41 | EC2722950_RS07365 and EC2722950_RS07345 | -
8-methyl-3-oxo-nonanoyl-ACPNADP+ oxidoreductase | 8-methyl-3-oxo-nonanoyl-ACP + H+ + NADPH ⇌ 8-methyl-3-hydroxy-nonanoyl-ACP + NADP+ | cytosol | 1.1.1.100 | EC2722950_RS01240 or EC2722950_RS07355 or EC2722950_RS24110 | -
8-methyl-trans-non-2-enoyl-ACPNAD+ oxidoreductase (A-specific) | 8-methyl-trans-non-2-enoyl-ACP + H+ + NADH → 8-methyl-nonanoyl-ACP + NAD+ | cytosol | 1.3.1.9 | EC2722950_RS08315 | -
8-methyl-nonanoyl-ACPmalonyl-[acyl-carrier-protein] C-acyltransferase (decarboxylating) | 8-methyl-nonanoyl-ACP + H+ + Malonyl-[acyl-carrier protein] → 10-methyl-3-oxo-undecanoyl-ACP + acyl carrier protein + CO2 | cytosol | 2.3.1.41 | EC2722950_RS07345 and EC2722950_RS07365 | -
10-methyl-3-oxo-undecanoyl-ACPNADP+ oxidoreductase | 10-methyl-3-oxo-undecanoyl-ACP + H+ + NADPH ⇌ 10-methyl-3-hydroxy-undecanoyl-ACP + NADP+ | cytosol | 1.1.1.100 | EC2722950_RS07355 or EC2722950_RS24110 or EC2722950_RS01240 | -
3-hydroxyacyl-CoA dehydratase (3-hydroxyisobutyryl-CoA) | 2-Methylprop-2-enoyl-CoA + H2O → (S)-3-Hydroxyisobutyryl-CoA | cytosol | 4.2.1.17 | EC2722950_RS14165 or EC2722950_RS22135 | -
3-hydroxyacyl-CoA ((R)-3-hydroxybutanoyl-CoA) | (R)-3-hydroxybutanoyl-CoA(4-) ⇌ crotonoyl-CoA(4-) + H2O | cytosol | 4.2.1.55 | EC2722950_RS24100 | -
3-hydroxyacyl-CoA dehydratase (3-hydroxybutanoyl-CoA) | (S)-3-hydroxybutanoyl-CoA(4-) ⇌ crotonoyl-CoA(4-) + H2O | cytosol | 4.2.1.17 | EC2722950_RS22135 or EC2722950_RS14165 | -
2-Methylprop-2-enoyl-CoA (2-Methylbut-2-enoyl-CoA) | 2-methylcrotonoyl-CoA(4-) + H2O ⇌ (2S,3S)-3-hydroxy-2-methylbutanoyl-CoA(4-) | cytosol | 4.2.1.17 | EC2722950_RS14165 or EC2722950_RS22135 | -
3-hydroxyacyl-CoA dehydrogenase (2-Methylacetoacetyl-CoA) | (2S,3S)-3-hydroxy-2-methylbutanoyl-CoA(4-) + NAD+ ⇌ 2-methylacetoacetyl-CoA(4-) + H+ + NADH | cytosol | 1.1.1.35 | ((EC2722950_RS22135 or EC2722950_RS14165) and unknown gene) or (EC2722950_RS14165 or EC2722950_RS22135) | -
Fatty-Acid- Coenzyme A Ligase (Tetradecanoate) | ATP + CoA + tetradecanoate (n-C14:0) → AMP + Diphosphate + Tetradecanoyl-CoA (n-C14:0CoA) | cytosol | 6.2.1.3 | EC2722950_RS10885 or WP_032245911.1 | -
C160 Fatty Acid Activation | ATP + CoA + Hexadecanoate (n-C16:0) → AMP + Palmitoyl-CoA (n-C16:0CoA) + Diphosphate | cytosol | 6.2.1.3 | EC2722950_RS10885 or WP_032245911.1 | -
Fatty-Acid- Coenzyme A Ligase (Hexadecenoate) | ATP + CoA + Hexadecenoate (n-C16:1) ⇌ AMP + Hexadecenoyl-CoA (n-C16:1CoA) + Diphosphate | cytosol | - | EC2722950_RS10885 or WP_032245911.1 | -
C180 Fatty Acid Activation | ATP + CoA + octadecanoate (n-C18:0) → AMP + Diphosphate + Stearoyl-CoA (n-C18:0CoA) | cytosol | 6.2.1.3 | EC2722950_RS10885 or WP_032245911.1 | -
C181 Fatty Acid Activation | ATP + CoA + octadecenoate (n-C18:1) → AMP + Octadecenoyl-CoA (n-C18:1CoA) + Diphosphate | cytosol | 6.2.1.3 | WP_032245911.1 or EC2722950_RS10885 | -
fatty-acid--CoA ligase (ANTEISO15) | ATP + CoA + Fatty acid (Anteiso-C15:0) ⇌ fa4coa,Anteiso-C15:0 CoA Anteisopentadecanoyl-CoA + AMP + Diphosphate | cytosol | 6.2.1.3 | EC2722950_RS10885 or WP_032245911.1 | -
fatty-acid--CoA ligase (ANTEISO17) | ATP + CoA + Fatty acid (Anteiso-C17:0) ⇌ fa12coa,Anteiso-C17:0 CoA Anteisoheptadecanoyl-CoA + AMP + Diphosphate | cytosol | 6.2.1.3 | WP_032245911.1 or EC2722950_RS10885 | -
fatty-acid--CoA ligase (ISO14) | ATP + CoA + Fatty acid (Iso-C14:0) ⇌ AMP + fa1coa,Iso-C14:0 CoA Isotetradecanoyl-CoA + Diphosphate | cytosol | 6.2.1.3 | EC2722950_RS10885 or WP_032245911.1 | -
fatty-acid--CoA ligase (ISO15) | ATP + CoA + Fatty acid (Iso-C15:0) ⇌ AMP + fa3coa,Iso-C15:0 CoA Isopentadecanoyl-CoA + Diphosphate | cytosol | 6.2.1.3 | WP_032245911.1 or EC2722950_RS10885 | -
fatty-acid--CoA ligase (ISO16) | ATP + CoA + Fatty acid (iso-C16:0) ⇌ AMP + fa6coa,Iso-C16:0 CoA Isohexadecanoyl-CoA + Diphosphate | cytosol | 6.2.1.3 | EC2722950_RS10885 or WP_032245911.1 | -
fatty-acid--CoA ligase (ISO17) | ATP + CoA + Fatty acid (Iso-C17:0) ⇌ AMP + fa11coa, Iso-C17:0 CoA Isoheptadecanoyl-CoA + Diphosphate | cytosol | 6.2.1.3 | EC2722950_RS10885 or WP_032245911.1 | -
3-hydroxyacyl-CoA dehydrogenase (acetoacetyl-CoA) | Acetoacetyl-CoA + H+ + NADH ⇌ (S)-3-hydroxybutanoyl-CoA(4-) + NAD+ | cytosol | 1.1.1.35 | ((EC2722950_RS14165 or EC2722950_RS22135) and unknown gene) or (EC2722950_RS14165 or EC2722950_RS22135) | -
3-hydroxyacyl-CoA dehydrogenase (3-oxohexanoyl-CoA) | 3-Oxohexanoyl-CoA + H+ + NADH ⇌ (S)-3-Hydroxyhexanoyl-CoA + NAD+ | cytosol | 1.1.1.35 | (unknown gene and (EC2722950_RS22135 or EC2722950_RS14165)) or (EC2722950_RS22135 or EC2722950_RS14165) | -
3-hydroxyacyl-CoA dehydrogenase (3-oxooctanoyl-CoA) | 3-Oxooctanoyl-CoA + H+ + NADH ⇌ (S)-3-Hydroxyoctanoyl-CoA + NAD+ | cytosol | 1.1.1.35 | (unknown gene and (EC2722950_RS14165 or EC2722950_RS22135)) or (EC2722950_RS14165 or EC2722950_RS22135) | -
3-hydroxyacyl-CoA dehydratase (3-hydroxyoctanoyl-CoA) | (S)-3-Hydroxyoctanoyl-CoA ⇌ H2O + trans-Oct-2-enoyl-CoA | cytosol | 4.2.1.17 | EC2722950_RS22135 or EC2722950_RS14165 | -
3-hydroxyacyl-CoA dehydrogenase (3-oxodecanoyl-CoA) | 3-Oxodecanoyl-CoA + H+ + NADH ⇌ (S)-3-Hydroxydecanoyl-CoA + NAD+ | cytosol | 1.1.1.35 | ((EC2722950_RS22135 or EC2722950_RS14165) and unknown gene) or (EC2722950_RS14165 or EC2722950_RS22135) | -
3-hydroxyacyl-CoA dehydratase (3-hydroxydecanoyl-CoA) | (S)-3-Hydroxydecanoyl-CoA ⇌ trans-Dec-2-enoyl-CoA + H2O | cytosol | 4.2.1.17 | EC2722950_RS14165 or EC2722950_RS22135 | -
3-hydroxyacyl-CoA dehydrogenase (3-oxododecanoyl-CoA) | 3-Oxododecanoyl-CoA + H+ + NADH ⇌ (S)-3-Hydroxydodecanoyl-CoA + NAD+ | cytosol | 1.1.1.35 | ((EC2722950_RS14165 or EC2722950_RS22135) and unknown gene) or (EC2722950_RS14165 or EC2722950_RS22135) | -
3-hydroxyacyl-CoA dehydratase (3-hydroxydodecanoyl-CoA) | (S)-3-Hydroxydodecanoyl-CoA ⇌ trans-Dodec-2-enoyl-CoA + H2O | cytosol | 4.2.1.17 | EC2722950_RS14165 or EC2722950_RS22135 | -
3-hydroxyacyl-CoA dehydrogenase (3-oxotetradecanoyl-CoA) | 3-Oxotetradecanoyl-CoA + H+ + NADH ⇌ (S)-3-Hydroxytetradecanoyl-CoA + NAD+ | cytosol | 1.1.1.35 | ((EC2722950_RS14165 or EC2722950_RS22135) and unknown gene) or (EC2722950_RS14165 or EC2722950_RS22135) | -
3-hydroxyacyl-CoA dehydratase (3-hydroxytetradecanoyl-CoA) | (S)-3-Hydroxytetradecanoyl-CoA ⇌ H2O + trans-Tetradec-2-enoyl-CoA | cytosol | 4.2.1.17 | EC2722950_RS22135 or EC2722950_RS14165 | -
3-hydroxyacyl-CoA dehydrogenase (3-oxohexadecanoyl-CoA) | 3-oxopalmitoyl-CoA(4-) + H+ + NADH ⇌ (S)-3-Hydroxyhexadecanoyl-CoA + NAD+ | cytosol | 1.1.1.35 | (unknown gene and (EC2722950_RS22135 or EC2722950_RS14165)) or (EC2722950_RS14165 or EC2722950_RS22135) | -
3-hydroxyacyl-CoA dehydratase (3-hydroxyhexadecanoyl-CoA) | (S)-3-Hydroxyhexadecanoyl-CoA ⇌ H2O + trans-Hexadec-2-enoyl-CoA | cytosol | 4.2.1.17 | EC2722950_RS22135 or EC2722950_RS14165 | -
3-hydroxyadipyl-CoA dehydrogenase (NADH) | (3S)-3-Hydroxyadipyl-CoA + NAD+ → H+ + NADH + 3-Oxoadipyl-CoA | cytosol | 1.1.1.35 | (unknown gene and (EC2722950_RS22135 or EC2722950_RS14165)) or (EC2722950_RS14165 or EC2722950_RS22135) | -
beta-ketoacyl-ACP synthase | Acetyl-ACP + H+ + Malonyl-[acyl-carrier protein] → acyl carrier protein + Acetoacetyl-ACP + CO2 | cytosol | 2.3.1.41 | (EC2722950_RS07345 and EC2722950_RS07365) or EC2722950_RS14080 | -
3-oxoacyl-[acyl-carrier-protein] reductase (n-C4:0) | Acetoacetyl-ACP + H+ + NADPH ⇌ (3R)-3-Hydroxyacyl-[acyl-carrier protein] + NADP+ | cytosol | 1.1.1.100 | EC2722950_RS01240 or EC2722950_RS07355 or EC2722950_RS24110 | -
3-hydroxyacyl-[acyl-carrier-protein] dehydratase (n-C4:0) | (3R)-3-Hydroxyacyl-[acyl-carrier protein] → But-2-enoyl-[acyl-carrier protein] + H2O | cytosol | 4.2.1.59 | - | -
enoyl-[acyl-carrier-protein] reductase (NADH) (n-C4:0) | But-2-enoyl-[acyl-carrier protein] + H+ + NADH → Butyryl-ACP (n-C4:0ACP) + NAD+ | cytosol | 1.3.1.9 | EC2722950_RS08315 | -
3-oxoacyl-[acyl-carrier-protein] synthase (n-C6:0) | Butyryl-ACP (n-C4:0ACP) + H+ + Malonyl-[acyl-carrier protein] → 3-Oxohexanoyl-[acyl-carrier protein] + acyl carrier protein + CO2 | cytosol | 2.3.1.41 | (EC2722950_RS07365 and EC2722950_RS07345) or EC2722950_RS14080 | -
3-oxoacyl-[acyl-carrier-protein] reductase (n-C6:0) | 3-Oxohexanoyl-[acyl-carrier protein] + H+ + NADPH ⇌ (R)-3-Hydroxyhexanoyl-[acyl-carrier protein] + NADP+ | cytosol | 1.1.1.100 | EC2722950_RS07355 or EC2722950_RS24110 or EC2722950_RS01240 | -
3-hydroxyacyl-[acyl-carrier-protein] dehydratase (n-C6:0) | (R)-3-Hydroxyhexanoyl-[acyl-carrier protein] → H2O + trans-Hex-2-enoyl-[acyl-carrier protein] | cytosol | 4.2.1.59 | - | -
enoyl-[acyl-carrier-protein] reductase (NADH) (n-C6:0) | H+ + NADH + trans-Hex-2-enoyl-[acyl-carrier protein] → Hexanoyl-ACP (n-C6:0ACP) + NAD+ | cytosol | 1.3.1.9 | EC2722950_RS08315 | -
3-oxoacyl-[acyl-carrier-protein] synthase (n-C8:0) | H+ + Hexanoyl-ACP (n-C6:0ACP) + Malonyl-[acyl-carrier protein] → 3-Oxooctanoyl-[acyl-carrier protein] + acyl carrier protein + CO2 | cytosol | 2.3.1.41 | (EC2722950_RS07365 and EC2722950_RS07345) or EC2722950_RS14080 | -
3-oxoacyl-[acyl-carrier-protein] reductase (n-C8:0) | 3-Oxooctanoyl-[acyl-carrier protein] + H+ + NADPH ⇌ (R)-3-Hydroxyoctanoyl-[acyl-carrier protein] + NADP+ | cytosol | 1.1.1.100 | EC2722950_RS24110 or EC2722950_RS07355 or EC2722950_RS01240 | -
3-hydroxyacyl-[acyl-carrier-protein] dehydratase (n-C8:0) | (R)-3-Hydroxyoctanoyl-[acyl-carrier protein] → H2O + trans-Oct-2-enoyl-[acyl-carrier protein] | cytosol | 4.2.1.59 | - | -
enoyl-[acyl-carrier-protein] reductase (NADH) (n-C8:0) | H+ + NADH + trans-Oct-2-enoyl-[acyl-carrier protein] → NAD+ + Octanoyl-ACP (n-C8:0ACP) | cytosol | 1.3.1.9 | EC2722950_RS08315 | -
3-oxoacyl-[acyl-carrier-protein] synthase (n-C10:0) | H+ + Malonyl-[acyl-carrier protein] + Octanoyl-ACP (n-C8:0ACP) → 3-Oxodecanoyl-[acyl-carrier protein] + acyl carrier protein + CO2 | cytosol | 2.3.1.41 | (EC2722950_RS07345 and EC2722950_RS07365) or EC2722950_RS14080 | -
3-oxoacyl-[acyl-carrier-protein] reductase (n-C10:0) | 3-Oxodecanoyl-[acyl-carrier protein] + H+ + NADPH ⇌ (R)-3-Hydroxydecanoyl-[acyl-carrier protein] + NADP+ | cytosol | 1.1.1.100 | EC2722950_RS07355 or EC2722950_RS24110 or EC2722950_RS01240 | -
3-hydroxyacyl-[acyl-carrier-protein] dehydratase (n-C10:0) | (R)-3-Hydroxydecanoyl-[acyl-carrier protein] → H2O + trans-Dec-2-enoyl-[acyl-carrier protein] | cytosol | 4.2.1.59 | - | -
enoyl-[acyl-carrier-protein] reductase (NADH) (n-C10:0) | H+ + NADH + trans-Dec-2-enoyl-[acyl-carrier protein] → Decanoyl-ACP (n-C10:0ACP) + NAD+ | cytosol | 1.3.1.9 | EC2722950_RS08315 | -
3-oxoacyl-[acyl-carrier-protein] synthase (n-C12:0) | Decanoyl-ACP (n-C10:0ACP) + H+ + Malonyl-[acyl-carrier protein] → 3-Oxododecanoyl-[acyl-carrier protein] + acyl carrier protein + CO2 | cytosol | 2.3.1.41 | (EC2722950_RS07345 and EC2722950_RS07365) or EC2722950_RS14080 | -
3-oxoacyl-[acyl-carrier-protein] reductase (n-C12:0) | 3-Oxododecanoyl-[acyl-carrier protein] + H+ + NADPH ⇌ (R)-3-Hydroxydodecanoyl-[acyl-carrier protein] + NADP+ | cytosol | 1.1.1.100 | EC2722950_RS07355 or EC2722950_RS24110 or EC2722950_RS01240 | -
3-hydroxyacyl-[acyl-carrier-protein] dehydratase (n-C12:0) | (R)-3-Hydroxydodecanoyl-[acyl-carrier protein] → H2O + trans-Dodec-2-enoyl-[acyl-carrier protein] | cytosol | 4.2.1.59 | - | -
enoyl-[acyl-carrier-protein] reductase (NADH) (n-C12:0) | H+ + NADH + trans-Dodec-2-enoyl-[acyl-carrier protein] → Dodecanoyl-ACP (n-C12:0ACP) + NAD+ | cytosol | 1.3.1.9 | EC2722950_RS08315 | -
3-oxoacyl-[acyl-carrier-protein] synthase (n-C14:0) | Dodecanoyl-ACP (n-C12:0ACP) + H+ + Malonyl-[acyl-carrier protein] → 3-Oxotetradecanoyl-[acyl-carrier protein] + acyl carrier protein + CO2 | cytosol | 2.3.1.41 | (EC2722950_RS07365 and EC2722950_RS07345) or EC2722950_RS14080 | -
3-oxoacyl-[acyl-carrier-protein] reductase (n-C14:0) | 3-Oxotetradecanoyl-[acyl-carrier protein] + H+ + NADPH ⇌ (R)-3-Hydroxytetradecanoyl-[acyl-carrier protein] + NADP+ | cytosol | 1.1.1.100 | EC2722950_RS01240 or EC2722950_RS07355 or EC2722950_RS24110 | -
3-hydroxyacyl-[acyl-carrier-protein] dehydratase (n-C14:0) | (R)-3-Hydroxytetradecanoyl-[acyl-carrier protein] → H2O + trans-Tetradec-2-enoyl-[acyl-carrier protein] | cytosol | 4.2.1.59 | - | -
enoyl-[acyl-carrier-protein] reductase (NADH) (n-C14:0) | H+ + NADH + trans-Tetradec-2-enoyl-[acyl-carrier protein] → Myristoyl-ACP (n-C14:0ACP) + NAD+ | cytosol | 1.3.1.9 | EC2722950_RS08315 | -
3-oxoacyl-[acyl-carrier-protein] synthase (n-C16:0) | H+ + Malonyl-[acyl-carrier protein] + Myristoyl-ACP (n-C14:0ACP) → 3-Oxohexadecanoyl-[acyl-carrier protein] + acyl carrier protein + CO2 | cytosol | 2.3.1.41 | (EC2722950_RS07365 and EC2722950_RS07345) or EC2722950_RS14080 | -
3-oxoacyl-[acyl-carrier-protein] reductase (n-C16:0) | 3-Oxohexadecanoyl-[acyl-carrier protein] + H+ + NADPH ⇌ R-3-hydroxypalmitoyl-[acyl-carrier protein] + NADP+ | cytosol | 1.1.1.100 | EC2722950_RS01240 or EC2722950_RS24110 or EC2722950_RS07355 | -
3-hydroxyacyl-[acyl-carrier-protein] dehydratase (n-C16:0) | R-3-hydroxypalmitoyl-[acyl-carrier protein] → H2O + trans-Hexadec-2-enoyl-[acyl-carrier protein] | cytosol | 4.2.1.59 | - | -
enoyl-[acyl-carrier-protein] reductase (NADH) (n-C16:0) | H+ + NADH + trans-Hexadec-2-enoyl-[acyl-carrier protein] → NAD+ + Palmitoyl-ACP (n-C16:0ACP) | cytosol | 1.3.1.9 | EC2722950_RS08315 | -
3-oxoacyl-[acyl-carrier-protein] synthase (n-C18:0) | H+ + Malonyl-[acyl-carrier protein] + Palmitoyl-ACP (n-C16:0ACP) → 3-Oxooctadecanoyl-[acyl-carrier protein] + acyl carrier protein + CO2 | cytosol | 2.3.1.41 | EC2722950_RS07365 and EC2722950_RS07345 | -
3-oxoacyl-[acyl-carrier-protein] reductase (n-C18:0) | 3-Oxooctadecanoyl-[acyl-carrier protein] + H+ + NADPH ⇌ (R)-3-Hydroxyoctadecanoyl-[acyl-carrier protein] + NADP+ | cytosol | 1.1.1.100 | EC2722950_RS01240 or EC2722950_RS07355 or EC2722950_RS24110 | -
3-hydroxyacyl-[acyl-carrier-protein] dehydratase (n-C18:0) | (R)-3-Hydroxyoctadecanoyl-[acyl-carrier protein] → H2O + trans-octadec-2-enoyl-[acyl-carrier protein] | cytosol | 4.2.1.59 | - | -
enoyl-[acyl-carrier-protein] reductase (NADH) (n-C18:0) | H+ + NADH + trans-octadec-2-enoyl-[acyl-carrier protein] → NAD+ + Octadecanoyl-ACP (n-C18:0ACP) | cytosol | 1.3.1.9 | EC2722950_RS08315 | -
Palmitoyl Coenzyme A Hydrolase | docosanoylcoa + H2O ⇌ CoA + Behenic acid + H+ | cytosol | - | EC2722950_RS13205 or WP_001412674.1 or EC2722950_RS03230 or WP_001738276.1 | -
Palmitoyl Coenzyme A Hydrolase | H2O + tetracosanoyl-CoA (n-C24:0CoA) ⇌ CoA + H+ + lignocerate | cytosol | 3.1.2.2 | EC2722950_RS13205 or WP_001412674.1 or WP_001738276.1 or EC2722950_RS03230 | -
RE3237 | H2O + nervonyl coenzyme A ⇌ CoA + H+ + nervonate | cytosol | - | WP_001412674.1 or EC2722950_RS13205 or WP_001738276.1 or EC2722950_RS03230 | -
RE3238 | 11-cis-eicosenoyl-CoA + H2O ⇌ Eicosenoic acid + CoA + H+ | cytosol | - | EC2722950_RS03230 or WP_001738276.1 or WP_001412674.1 or EC2722950_RS13205 | -
RE3239 | cis-13-docosenoyl-CoA + H2O ⇌ CoA + docosenoic acid (C22:1) + H+ | cytosol | - | WP_001738276.1 or EC2722950_RS03230 or WP_001412674.1 or EC2722950_RS13205 | -